One subsystem of Pseudomonas_mandelii (AuReMe/HoloInteract), a genome-scale metabolic model of Pseudomonas mandelii: 3 reactions and 4 genes.

1. adenine deaminase
   H+ + H2O + adenine → ammonium + hypoxanthine  (cytosol)
   Genes: K3369_RS04315

2. xanthine phosphoribosyltransferase
   hypoxanthine + 5-phospho-α-D-ribose 1-diphosphate → IMP + diphosphate  (cytosol)
   Genes: (K3369_RS00010) or (K3369_RS26370)

3. adenine phosphoribosyltransferase
   adenine + 5-phospho-α-D-ribose 1-diphosphate → AMP + diphosphate  (cytosol)
   Genes: K3369_RS21625

Subsystem: adenine salvage